# Biosynthesis of secondary metabolites - Bacillus subtilis subsp. subtilis JH642 (part 2 of 3)
KEGG pathway bsul01110
Organism: Bacillus subtilis subsp. subtilis JH642 (Prokaryotes > Bacteria > Bacilli > Bacillus)
Projected from a reference pathway through KEGG orthologs, so not all of it need apply to this organism.

[Lysine biosynthesis, DAP aminotransferase pathway, aspartate => lysine (module M00527, partly present)]
Step 3: L-Aspartate 4-semialdehyde <=> (2S,4S)-4-Hydroxy-2,3,4,5-tetrahydrodipicolinate. L-Aspartate 4-semialdehyde + Pyruvate <=> (2S,4S)-4-Hydroxy-2,3,4,5-tetrahydrodipicolinate + H2O (R10147, EC 4.3.3.7). Catalysed by 4-hydroxy-tetrahydrodipicolinate synthase: dapA (BSUA_01809).
Step 4: (2S,4S)-4-Hydroxy-2,3,4,5-tetrahydrodipicolinate <=> 2,3,4,5-Tetrahydrodipicolinate. 2,3,4,5-Tetrahydrodipicolinate + NAD+ + H2O <=> (2S,4S)-4-Hydroxy-2,3,4,5-tetrahydrodipicolinate + NADH + H+ (R04198, EC 1.17.1.8). Catalysed by 4-hydroxy-tetrahydrodipicolinate reductase: dapB (BSUA_02416). Alternatively: 2,3,4,5-Tetrahydrodipicolinate + NADP+ + H2O <=> (2S,4S)-4-Hydroxy-2,3,4,5-tetrahydrodipicolinate + NADPH + H+ (R04199, EC 1.17.1.8). Catalysed by 4-hydroxy-tetrahydrodipicolinate reductase: dapB.
Step 5: 2,3,4,5-Tetrahydrodipicolinate <=> LL-2,6-Diaminoheptanedioate. Reaction R07613. No gene is listed for this step.
Step 6: LL-2,6-Diaminoheptanedioate <=> meso-2,6-Diaminoheptanedioate (R02735, EC 5.1.1.7). Catalysed by diaminopimelate epimerase: dapF (BSUA_03435).
Step 7: meso-2,6-Diaminoheptanedioate <=> L-Lysine. meso-2,6-Diaminoheptanedioate <=> L-Lysine + CO2 (R00451, EC 4.1.1.20). Catalysed by diaminopimelate decarboxylase: lysA (BSUA_02508).

[Tryptophan biosynthesis, chorismate => tryptophan (module M00023, partly present)]
Step 1: Chorismate <=> Anthranilate. Chorismate + Ammonia <=> Anthranilate + Pyruvate + H2O (R00985, EC 4.1.3.27). Catalysed by anthranilate synthase component I: trpE (BSUA_02435). Alternatively: Chorismate + L-Glutamine <=> Anthranilate + Pyruvate + L-Glutamate (R00986, EC 4.1.3.27). Catalysed by anthranilate synthase component I: trpE.
Step 2: Anthranilate <=> N-(5-Phospho-D-ribosyl)anthranilate. N-(5-Phospho-D-ribosyl)anthranilate + Diphosphate <=> Anthranilate + 5-Phospho-alpha-D-ribose 1-diphosphate (R01073, EC 2.4.2.18). Catalysed by anthranilate phosphoribosyltransferase: trpD (BSUA_02434).
Step 3: N-(5-Phospho-D-ribosyl)anthranilate <=> 1-(2-Carboxyphenylamino)-1-deoxy-D-ribulose 5-phosphate (R03509, EC 5.3.1.24). Catalysed by phosphoribosylanthranilate isomerase: trpF (BSUA_02432).
Step 4: 1-(2-Carboxyphenylamino)-1-deoxy-D-ribulose 5-phosphate <=> Indoleglycerol phosphate. 1-(2-Carboxyphenylamino)-1-deoxy-D-ribulose 5-phosphate <=> Indoleglycerol phosphate + CO2 + H2O (R03508, EC 4.1.1.48). Catalysed by indole-3-glycerol phosphate synthase: trpC (BSUA_02433).
Step 5: Indoleglycerol phosphate <=> L-Tryptophan. L-Serine + Indoleglycerol phosphate <=> L-Tryptophan + D-Glyceraldehyde 3-phosphate + H2O (R02722, EC 4.2.1.20). Catalysed by tryptophan synthase alpha chain: trpA (BSUA_02430); tryptophan synthase beta chain: trpB (BSUA_02431).

[Ornithine-ammonia cycle (module M00978, partly present)]
Step 1: Ammonia <=> L-Glutamine. ATP + L-Glutamate + Ammonia <=> ADP + Orthophosphate + L-Glutamine (R00253, EC 6.3.1.2). Catalysed by glutamine synthetase: glnA (BSUA_01877).
Step 2: L-Glutamine <=> Carbamoyl phosphate. 2 ATP + L-Glutamine + HCO3- + H2O <=> 2 ADP + Orthophosphate + L-Glutamate + Carbamoyl phosphate (R00575, EC 6.3.5.5). Catalysed by carbamoyl-phosphate synthase large subunit: carB (BSUA_01223), pyrAB (BSUA_01682); carbamoyl-phosphate synthase small subunit: carA (BSUA_01222), pyrAA (BSUA_01681).
Step 3: Carbamoyl phosphate <=> L-Citrulline. Carbamoyl phosphate + L-Ornithine <=> Orthophosphate + L-Citrulline (R01398, EC 2.1.3.3). Catalysed by ornithine carbamoyltransferase: argF (BSUA_01224).
Step 4: L-Citrulline <=> N-(L-Arginino)succinate. ATP + L-Citrulline + L-Aspartate <=> AMP + Diphosphate + N-(L-Arginino)succinate (R01954, EC 6.3.4.5). Catalysed by argininosuccinate synthase: argG (BSUA_03135).
Step 5: N-(L-Arginino)succinate <=> L-Arginine. N-(L-Arginino)succinate <=> Fumarate + L-Arginine (R01086, EC 4.3.2.1). Catalysed by argininosuccinate lyase: argH (BSUA_03134).
Step 6: L-Arginine <=> CO2 + Ammonia. Reaction R13308. No gene is listed for this step.

[Glyoxylate cycle (module M00012, partly present)]
Step 1: Acetyl-CoA + Oxaloacetate <=> Citrate. Citrate + CoA <=> Acetyl-CoA + H2O + Oxaloacetate (R00351, EC 2.3.3.1, 2.3.3.5). Catalysed by citrate synthase: citA (BSUA_01039), mmgD (BSUA_02588), citZ (BSUA_03102).
Step 2: Citrate <=> cis-Aconitate. Citrate <=> cis-Aconitate + H2O (R01325, EC 4.2.1.3). Catalysed by aconitate hydratase: citB (BSUA_01936).
Step 3: cis-Aconitate <=> Isocitrate. Isocitrate <=> cis-Aconitate + H2O (R01900, EC 4.2.1.3). Catalysed by aconitate hydratase: citB.
Step 4: Isocitrate <=> Glyoxylate. Reaction R00479. No gene is listed for this step.
Step 5: Acetyl-CoA + Glyoxylate => (S)-Malate. Reaction R00472 or R00473 then R10612. No gene is listed for this step.
Step 6: (S)-Malate <=> Oxaloacetate. (S)-Malate + NAD+ <=> Oxaloacetate + NADH + H+ (R00342, EC 1.1.1.37). Catalysed by malate dehydrogenase: mdh (BSUA_03100).

[Phenylalanine biosynthesis, chorismate => phenylpyruvate => phenylalanine (module M00024, partly present)]
Step 1: Chorismate <=> Prephenate (R01715, EC 5.4.99.5). Catalysed by chorismate mutase: aroH (BSUA_02436); chorismate mutase: yszB (BSUA_02977); 3-deoxy-7-phosphoheptulonate synthase / chorismate mutase: aroA.
Step 2: Prephenate <=> Phenylpyruvate. Prephenate <=> Phenylpyruvate + H2O + CO2 (R01373, EC 4.2.1.51). Catalysed by prephenate dehydratase: pheA (BSUA_02976).
Step 3: Phenylpyruvate <=> L-Phenylalanine. L-Phenylalanine + 2-Oxoglutarate <=> Phenylpyruvate + L-Glutamate (R00694, EC 2.6.1.1, 2.6.1.9). Catalysed by aspartate aminotransferase: aspB (BSUA_02404); histidinol-phosphate aminotransferase: hisC; aspartate aminotransferase: yhdR (BSUA_01052).

[Trehalose biosynthesis, D-glucose-1P => trehalose (module M00565, partly present)]
Step 1: D-Glucose 1-phosphate <=> ADP-glucose. ATP + D-Glucose 1-phosphate <=> Diphosphate + ADP-glucose (R00948, EC 2.7.7.27). Catalysed by glucose-1-phosphate adenylyltransferase: glgD (BSUA_03286), glgC (BSUA_03287).
Step 2: ADP-glucose <=> Amylose. ADP-glucose + Amylose <=> ADP + Amylose (R02421, EC 2.4.1.21). Catalysed by starch synthase: glgA (BSUA_03285).
Step 3: Amylose <=> Starch (R02110, EC 2.4.1.18). Catalysed by 1,4-alpha-glucan branching enzyme: glgB (BSUA_03288).
Step 4: Starch <=> Maltodextrin. Reaction R11261. No gene is listed for this step.
Step 5: Maltodextrin <=> 1-alpha-D-[(1->4)-alpha-D-Glucosyl](n-1)-alpha-D-glucopyranoside. Reaction R01824. No gene is listed for this step.
Step 6: 1-alpha-D-[(1->4)-alpha-D-Glucosyl](n-1)-alpha-D-glucopyranoside <=> alpha,alpha-Trehalose. Reaction R11256. No gene is listed for this step.

[Further reactions]
  3-Oxo-OPC8-CoA <=> OPC6-CoA. OPC6-CoA + Acetyl-CoA <=> CoA + 3-Oxo-OPC8-CoA (R07891, EC 2.3.1.16). Catalysed by acetyl-CoA acyltransferase: fadA (BSUA_03504).
  3-Oxo-OPC6-CoA <=> OPC4-CoA. OPC4-CoA + Acetyl-CoA <=> CoA + 3-Oxo-OPC6-CoA (R07895, EC 2.3.1.16). Catalysed by acetyl-CoA acyltransferase: fadA.
  3-Oxo-OPC4-CoA <=> (+)-7-Isojasmonic acid CoA. (+)-7-Isojasmonic acid CoA + Acetyl-CoA <=> CoA + 3-Oxo-OPC4-CoA (R07899, EC 2.3.1.16). Catalysed by acetyl-CoA acyltransferase: fadA.
  Geranylgeranyl diphosphate <=> Prephytoene diphosphate. 2 Geranylgeranyl diphosphate <=> Diphosphate + Prephytoene diphosphate (R02065, EC 2.5.1.32). Catalysed by 15-cis-phytoene synthase: yisP (BSUA_01178).
  Prephytoene diphosphate <=> 15-cis-Phytoene. Prephytoene diphosphate <=> Diphosphate + 15-cis-Phytoene (R04218, EC 2.5.1.32). Catalysed by 15-cis-phytoene synthase: yisP.
  Acetyl-CoA <=> Acetoacetyl-CoA. 2 Acetyl-CoA <=> CoA + Acetoacetyl-CoA (R00238, EC 2.3.1.16, 2.3.1.9). Catalysed by acetyl-CoA C-acetyltransferase: yhfS (BSUA_01132), mmgA (BSUA_02591); acetyl-CoA acyltransferase: fadA.
  trans-Anhydromevalonate 5-phosphate <=> Isopentenyl phosphate. trans-Anhydromevalonate 5-phosphate <=> Isopentenyl phosphate + CO2 (R12895, EC 4.1.1.126). Catalysed by flavin prenyltransferase: ubiX (BSUA_00412).
  Glycolate + Oxygen <=> Glyoxylate + Hydrogen peroxide (R00475, EC 1.1.3.15). Catalysed by glycolate dehydrogenase FAD-linked subunit: glcD (BSUA_03056); glycolate dehydrogenase iron-sulfur subunit: glcF (BSUA_03057).
  Hydrogen peroxide <=> Oxygen. 2 Hydrogen peroxide <=> Oxygen + 2 H2O (R00009, EC 1.11.1.6). Catalysed by catalase: katA (BSUA_00976), katX (BSUA_04102), katE (BSUA_04145).
  Glycine <=> L-Serine. 5,10-Methylenetetrahydrofolate + Glycine + H2O <=> Tetrahydrofolate + L-Serine (R00945, EC 2.1.2.1). Catalysed by glycine hydroxymethyltransferase: glyA (BSUA_03925).
  Hydroxypyruvate <=> D-Glycerate. D-Glycerate + NAD+ <=> Hydroxypyruvate + NADH + H+ (R01388, EC 1.1.1.81). Catalysed by glyoxylate/hydroxypyruvate/2-ketogluconate reductase: yvcT (BSUA_03697).
  Hydroxypyruvate <=> D-Glycerate. D-Glycerate + NADP+ <=> Hydroxypyruvate + NADPH + H+ (R01392, EC 1.1.1.79, 1.1.1.81). Catalysed by glyoxylate/hydroxypyruvate/2-ketogluconate reductase: yvcT.
  Glycine <=> Ammonia. Glycine + Tetrahydrofolate + NAD+ <=> 5,10-Methylenetetrahydrofolate + Ammonia + CO2 + NADH + H+ (R01221, EC 1.4.1.27). Catalysed by glycine cleavage system P protein (glycine dehydrogenase) subunit 1: gcvPA (BSUA_02631); glycine cleavage system P protein (glycine dehydrogenase) subunit 2: gcvPB (BSUA_02630); dihydrolipoyl dehydrogenase: acoL (BSUA_00884), pdhD (BSUA_01589), lpdV (BSUA_02580); glycine cleavage system T protein (aminomethyltransferase): gcvT (BSUA_02632); glycine cleavage system H protein: yusH (BSUA_03501).
  4-Hydroxy-3-polyprenylbenzoate <=> 2-Polyprenylphenol. 2-Polyprenylphenol + CO2 <=> 4-Hydroxy-3-polyprenylbenzoate (R04985, EC 4.1.1.98). Catalysed by flavin prenyltransferase: ubiX.
  2-Methoxy-6-all-trans-polyprenyl-1,4-benzoquinol <=> 5-Methoxy-2-methyl-3-(all-trans-polyprenyl)benzene-1,4-diol. S-Adenosyl-L-methionine + 2-Methoxy-6-all-trans-polyprenyl-1,4-benzoquinol <=> S-Adenosyl-L-homocysteine + 5-Methoxy-2-methyl-3-(all-trans-polyprenyl)benzene-1,4-diol (R09737, EC 2.1.1.201). Catalysed by demethylmenaquinone methyltransferase / 2-methoxy-6-polyprenyl-1,4-benzoquinol methylase: menH.
  D-Fructose 6-phosphate <=> D-Mannose 6-phosphate. D-Mannose 6-phosphate <=> D-Fructose 6-phosphate (R00772, EC 5.3.1.8). Catalysed by mannose-6-phosphate isomerase: gmuF (BSUA_00645), manA (BSUA_01309), yvyI (BSUA_03812).
  Anthraniloyl-CoA <=> 2-Methylquinolin-4-ol. Anthraniloyl-CoA + 2 Malonyl-CoA <=> 2-Methylquinolin-4-ol + 3 CO2 + 3 CoA (R12049, EC 2.3.1.-). Catalysed by acyl carrier protein: acpA (BSUA_01723).
  Indoleglycerol phosphate <=> Indole. Indoleglycerol phosphate <=> Indole + D-Glyceraldehyde 3-phosphate (R02340, EC 4.2.1.20). Catalysed by tryptophan synthase alpha chain: trpA; tryptophan synthase beta chain: trpB.
  L-Methionine <=> S-Adenosyl-L-methionine. Orthophosphate + Diphosphate + S-Adenosyl-L-methionine <=> ATP + L-Methionine + H2O (R00177, EC 2.5.1.6). Catalysed by S-adenosylmethionine synthetase: metK (BSUA_03245).
  L-4-Hydroxyphenylglycine + L-Arginine + L-Serine <=> Nocardicin G. 5 ATP + 3 L-4-Hydroxyphenylglycine + L-Arginine + L-Serine + H2O <=> 5 AMP + 5 Diphosphate + Nocardicin G + L-4-Hydroxyphenylglycyl-L-arginine (R10880). Catalysed by MbtH protein: ybdZ (BSUA_03413).
  Fe-coproporphyrin III <=> Heme. Fe-coproporphyrin III + 2 Hydrogen peroxide <=> Heme + 2 CO2 + 4 H2O (R11522, EC 1.3.98.5). Catalysed by hydrogen peroxide-dependent heme synthase: hemQ (BSUA_04003).
  L-Arogenate <=> L-Phenylalanine. L-Arogenate <=> L-Phenylalanine + H2O + CO2 (R00691, EC 4.2.1.51). Catalysed by prephenate dehydratase: pheA.
  trans,trans-Farnesyl diphosphate <=> di-trans,poly-cis-Undecaprenyl diphosphate. trans,trans-Farnesyl diphosphate + 8 Isopentenyl diphosphate <=> di-trans,poly-cis-Undecaprenyl diphosphate + 8 Diphosphate (R06447, EC 2.5.1.31). Catalysed by undecaprenyl diphosphate synthase: uppS (BSUA_01785).
  trans,trans-Farnesyl diphosphate <=> all-trans-Heptaprenyl diphosphate. trans,trans-Farnesyl diphosphate + 4 Isopentenyl diphosphate <=> all-trans-Heptaprenyl diphosphate + 4 Diphosphate (R09247, EC 2.5.1.30). Catalysed by heptaprenyl diphosphate synthase component 1: hepS (BSUA_02443); heptaprenyl diphosphate synthase component 2: hepT (BSUA_02441).
  Acyl-carrier protein + Malonyl-CoA <=> Malonyl-[acyl-carrier protein]. Malonyl-CoA + Acyl-carrier protein <=> CoA + Malonyl-[acyl-carrier protein] (R01626, EC 2.3.1.39). Catalysed by [acyl-carrier-protein] S-malonyltransferase: fabD (BSUA_01721).
  Acetyl-CoA <=> Malonyl-CoA. ATP + Acetyl-CoA + HCO3- <=> ADP + Orthophosphate + Malonyl-CoA (R00742, EC 6.4.1.2). Catalysed by acetyl-CoA carboxylase, biotin carboxylase subunit: yngHA (BSUA_01963), accC (BSUA_02609); acetyl-CoA carboxylase carboxyl transferase subunit alpha: accA (BSUA_03108); acetyl-CoA carboxylase carboxyl transferase subunit beta: accD (BSUA_03109); acetyl-CoA carboxylase biotin carboxyl carrier protein: yngHB (BSUA_01962), accB (BSUA_02610).
  Acetaldehyde <=> Acetate. Acetaldehyde + NAD+ + H2O <=> Acetate + NADH + H+ (R00710, EC 1.2.1.3). Catalysed by aldehyde dehydrogenase (NAD+): dhaS (BSUA_02078), ywdH (BSUA_04032), aldY (BSUA_04122), aldX (BSUA_04228).
  Acetate <=> Acetyl-CoA. ATP + Acetate + CoA <=> AMP + Diphosphate + Acetyl-CoA (R00235, EC 6.2.1.1). Catalysed by acetyl-CoA synthetase: ytcI (BSUA_03146), acsA (BSUA_03160).
  Propanoyl-CoA + Acetyl-CoA <=> 2-Methylacetoacetyl-CoA. Propanoyl-CoA + Acetyl-CoA <=> CoA + 2-Methylacetoacetyl-CoA (R00927, EC 2.3.1.16). Catalysed by acetyl-CoA acyltransferase: fadA.
  Malonyl-CoA <=> Dodecanoyl-[acyl-carrier protein]. Malonyl-CoA + Acetyl-CoA <=> Dodecanoyl-[acyl-carrier protein] (R11671). Catalysed by 3-oxoacyl-[acyl-carrier protein] reductase: yjdA (BSUA_01305), fabG (BSUA_01722), ymfI (BSUA_01818), ytkK (BSUA_03132), yusR (BSUA_03513), yvaG (BSUA_03587); enoyl-[acyl-carrier protein] reductase I: fabI (BSUA_01274); [acyl-carrier-protein] S-malonyltransferase: fabD.
  L-Aspartate <=> Oxaloacetate. L-Aspartate + 2-Oxoglutarate <=> Oxaloacetate + L-Glutamate (R00355, EC 2.6.1.1). Catalysed by aspartate aminotransferase: aspB; aspartate aminotransferase: yhdR.
  Oxaloacetate <=> Phosphoenolpyruvate. ATP + Oxaloacetate <=> ADP + Phosphoenolpyruvate + CO2 (R00341, EC 4.1.1.49). Catalysed by phosphoenolpyruvate carboxykinase (ATP): pckA (BSUA_03246).
  Glycerone phosphate <=> sn-Glycerol 1-phosphate. sn-Glycerol 1-phosphate + NAD+ <=> Glycerone phosphate + NADH + H+ (R05679, EC 1.1.1.261). Catalysed by glycerol-1-phosphate dehydrogenase [NAD(P)+]: araM (BSUA_03064).
  sn-Glycerol 1-phosphate <=> Heptaprenylglyceryl phosphate. sn-Glycerol 1-phosphate + all-trans-Heptaprenyl diphosphate <=> Heptaprenylglyceryl phosphate + Diphosphate (R12699, EC 2.5.1.-). Catalysed by heptaprenylglyceryl phosphate synthase: pcrB (BSUA_00731).
  Heptaprenylglycerol <=> Diacetylheptaprenylglycerol. Heptaprenylglycerol + 2 Acetyl-CoA <=> Diacetylheptaprenylglycerol + 2 CoA (R12701, EC 2.3.1.-). Catalysed by heptaprenylglycerol acetyltransferase: yvoF (BSUA_03726).
  Glycerone phosphate <=> sn-Glycerol 1-phosphate. sn-Glycerol 1-phosphate + NADP+ <=> Glycerone phosphate + NADPH + H+ (R05680, EC 1.1.1.261). Catalysed by glycerol-1-phosphate dehydrogenase [NAD(P)+]: araM.
  Pyruvate <=> Phosphoenolpyruvate. ATP + Pyruvate <=> ADP + Phosphoenolpyruvate (R00200, EC 2.7.1.40). Catalysed by pyruvate kinase: pyk (BSUA_03106).
  Pyruvate <=> Acetyl-CoA. Pyruvate + CoA + NAD+ <=> Acetyl-CoA + CO2 + NADH + H+ (R00209, EC 1.2.1.104). Catalysed by pyruvate dehydrogenase E1 component subunit alpha: pdhA (BSUA_01586); pyruvate dehydrogenase E1 component subunit beta: pdhB (BSUA_01587); dihydrolipoyl dehydrogenase: acoL, pdhD, lpdV; pyruvate dehydrogenase E2 component (dihydrolipoyllysine-residue acetyltransferase): acoC (BSUA_00883), pdhC (BSUA_01588).
  4-Coumarate <=> 4-Hydroxystyrene. 4-Coumarate <=> 4-Hydroxystyrene + CO2 (R02952, EC 4.1.1.102). Catalysed by flavin prenyltransferase: ubiX.
  Dopamine <=> 3,4-Dihydroxyphenylacetaldehyde. Dopamine + H2O + Oxygen <=> 3,4-Dihydroxyphenylacetaldehyde + Ammonia + Hydrogen peroxide (R04300, EC 1.4.3.4). Catalysed by monoamine oxidase: yobN (BSUA_02048).
  L-Tyrosine <=> 3-(4-Hydroxyphenyl)pyruvate. L-Tyrosine + H2O + Oxygen <=> 3-(4-Hydroxyphenyl)pyruvate + Ammonia + Hydrogen peroxide (R00729, EC 1.4.3.2). Catalysed by L-amino-acid oxidase: yobN.
  L-Tyrosine <=> 3-(4-Hydroxyphenyl)pyruvate. L-Tyrosine + 2-Oxoglutarate <=> 3-(4-Hydroxyphenyl)pyruvate + L-Glutamate (R00734, EC 2.6.1.1, 2.6.1.9). Catalysed by aspartate aminotransferase: aspB; histidinol-phosphate aminotransferase: hisC; aspartate aminotransferase: yhdR.
  Dimethylallyl diphosphate <=> tRNA containing 6-isopentenyladenosine. Dimethylallyl diphosphate + tRNA adenine <=> Diphosphate + tRNA containing 6-isopentenyladenosine (R01122, EC 2.5.1.75). Catalysed by tRNA dimethylallyltransferase: miaA (BSUA_01864).
  Dimethylallyl diphosphate <=> 1-Hydroxy-2-methyl-2-butenyl 4-diphosphate. Dimethylallyl diphosphate + 2 Oxidized ferredoxin + H2O <=> 1-Hydroxy-2-methyl-2-butenyl 4-diphosphate + 2 Reduced ferredoxin + 2 H+ (R08210, EC 1.17.7.4). Catalysed by 4-hydroxy-3-methylbut-2-en-1-yl diphosphate reductase: ispH.
  Menaquinone <=> Menaquinol. Menaquinone + H+ + NADH <=> Menaquinol + NAD+ (R02964, EC 1.6.5.2). Catalysed by NAD(P)H dehydrogenase (quinone): yhcB (BSUA_00998).
  Isochorismate <=> (2S,3S)-2,3-Dihydro-2,3-dihydroxybenzoate. Isochorismate + H2O <=> (2S,3S)-2,3-Dihydro-2,3-dihydroxybenzoate + Pyruvate (R03037, EC 3.3.2.1). Catalysed by bifunctional isochorismate lyase / aryl carrier protein: dhbB (BSUA_03415).
  (2S,3S)-2,3-Dihydro-2,3-dihydroxybenzoate <=> 2,3-Dihydroxybenzoate. (2S,3S)-2,3-Dihydro-2,3-dihydroxybenzoate + NAD+ <=> 2,3-Dihydroxybenzoate + NADH + H+ (R01505, EC 1.3.1.28). Catalysed by 2,3-dihydro-2,3-dihydroxybenzoate dehydrogenase: dhbA (BSUA_03418).
  2,3-Dihydroxybenzoate <=> Enterochelin. 6 ATP + 3 2,3-Dihydroxybenzoate + 3 L-Serine <=> Enterochelin + 6 AMP + 6 Diphosphate (R07644, EC 6.3.2.14). Catalysed by bifunctional isochorismate lyase / aryl carrier protein: dhbB; 2,3-dihydroxybenzoate---[aryl-carrier protein] ligase: dhbE (BSUA_03416).
  Phylloquinol <=> Phylloquinone. Phylloquinone + NADH + H+ <=> Phylloquinol + NAD+ (R03816, EC 1.6.5.2). Catalysed by NAD(P)H dehydrogenase (quinone): yhcB.
  (S)-2-Acetolactate <=> (R)-Acetoin. (S)-2-Acetolactate <=> (R)-Acetoin + CO2 (R02948, EC 4.1.1.5). Catalysed by acetolactate decarboxylase: alsD (BSUA_03833).
  L-Valine <=> 3-Methyl-2-oxobutanoic acid. L-Valine + H2O + NAD+ <=> 3-Methyl-2-oxobutanoic acid + Ammonia + NADH + H+ (R01434, EC 1.4.1.9). Catalysed by leucine dehydrogenase: bcd (BSUA_02582).
  L-Isoleucine <=> (S)-3-Methyl-2-oxopentanoic acid. L-Isoleucine + NAD+ + H2O <=> (S)-3-Methyl-2-oxopentanoic acid + Ammonia + NADH + H+ (R02196, EC 1.4.1.9). Catalysed by leucine dehydrogenase: bcd.
  2-Oxoglutarate <=> Succinyl-CoA. 2-Oxoglutarate + CoA + NAD+ <=> Succinyl-CoA + CO2 + NADH + H+ (R08549, EC 1.2.1.105). Catalysed by 2-oxoglutarate dehydrogenase E1 component: odhA (BSUA_02084); dihydrolipoyl dehydrogenase: acoL, pdhD, lpdV; 2-oxoglutarate dehydrogenase E2 component (dihydrolipoamide succinyltransferase): odhB (BSUA_02083).
  L-Glutamate <=> 2-Oxoglutarate. 2 L-Glutamate + NADP+ <=> L-Glutamine + 2-Oxoglutarate + NADPH + H+ (R00114, EC 1.4.1.13). Catalysed by glutamate synthase (NADPH) large chain: gltA (BSUA_01984); glutamate synthase (NADPH) small chain: gltB (BSUA_01983).
  L-Glutamate <=> L-Glutamyl 5-phosphate. ATP + L-Glutamate <=> ADP + L-Glutamyl 5-phosphate (R00239, EC 2.7.2.11). Catalysed by glutamate 5-kinase: proB (BSUA_01429), proJ (BSUA_01986).
  L-Glutamate <=> N-Acetyl-L-glutamate. Acetyl-CoA + L-Glutamate <=> CoA + N-Acetyl-L-glutamate (R00259, EC 2.3.1.1). Catalysed by glutamate N-acetyltransferase / amino-acid N-acetyltransferase: argJ (BSUA_01219); N-acetylglutamate synthase: yobR (BSUA_02052).
  N-Acetyl-L-glutamate <=> N-Acetyl-L-glutamate 5-phosphate. ATP + N-Acetyl-L-glutamate <=> ADP + N-Acetyl-L-glutamate 5-phosphate (R02649, EC 2.7.2.8). Catalysed by acetylglutamate kinase: argB (BSUA_01220).
  Uroporphyrinogen I <=> Coproporphyrinogen I. Uroporphyrinogen I <=> Coproporphyrinogen I + 4 CO2 (R04972, EC 4.1.1.37). Catalysed by uroporphyrinogen decarboxylase: hemE.
  Coproporphyrinogen III <=> Coproporphyrin III. Coproporphyrinogen III + 3 Oxygen <=> Coproporphyrin III + 3 Hydrogen peroxide (R04178, EC 1.3.3.15). Catalysed by protoporphyrinogen/coproporphyrinogen III oxidase: hemY.
  Heme <=> Heme O. Heme + H2O + trans,trans-Farnesyl diphosphate <=> Heme O + Diphosphate (R07411, EC 2.5.1.141). Catalysed by heme o synthase: ctaO (BSUA_01316), ctaB (BSUA_01617).
  Heme O <=> Heme A. Heme O + H2O + 2 Acceptor <=> Heme A + 2 Reduced acceptor (R07412, EC 1.17.99.9). Catalysed by heme a synthase: ctaA (BSUA_01616).
  Heme <=> 5-Oxo-delta-bilirubin. Heme + 5 Reduced acceptor + 4 Oxygen <=> 5-Oxo-delta-bilirubin + Fe2+ + Formaldehyde + 5 Acceptor + 4 H2O (R10468, EC 1.14.99.48). Catalysed by heme oxygenase (staphylobilin-producing): hmoA (BSUA_00788).
  3-Phospho-D-glycerate <=> 3-Phospho-D-glyceroyl phosphate. ATP + 3-Phospho-D-glycerate <=> ADP + 3-Phospho-D-glyceroyl phosphate (R01512, EC 2.7.2.3). Catalysed by phosphoglycerate kinase: pgk (BSUA_03621).
  3-Phospho-D-glycerate <=> 3-Phosphonooxypyruvate. 3-Phospho-D-glycerate + NAD+ <=> 3-Phosphonooxypyruvate + NADH + H+ (R01513, EC 1.1.1.95). Catalysed by D-3-phosphoglycerate dehydrogenase / 2-oxoglutarate reductase: yoaD (BSUA_01995), serA (BSUA_02476).
  L-Serine <=> Pyruvate. L-Serine <=> Pyruvate + Ammonia (R00220, EC 4.3.1.17, 4.3.1.19). Catalysed by L-serine dehydratase: sdaAB (BSUA_01716), sdaAA (BSUA_01717); threonine dehydratase: ilvA (BSUA_02342).
  L-Serine <=> O-Phospho-L-serine. O-Phospho-L-serine + H2O <=> L-Serine + Orthophosphate (R00582, EC 3.1.3.3). Catalysed by phosphoserine phosphatase: ysaA (BSUA_03082).
  O-Phospho-L-serine <=> 3-Phosphonooxypyruvate. O-Phospho-L-serine + 2-Oxoglutarate <=> 3-Phosphonooxypyruvate + L-Glutamate (R04173, EC 2.6.1.52). Catalysed by phosphoserine aminotransferase: serC (BSUA_01099).
  L-Cystathionine <=> L-Cysteine. L-Cystathionine + H2O <=> L-Cysteine + Ammonia + 2-Oxobutanoate (R01001, EC 4.4.1.1). Catalysed by cystathionine gamma-lyase / homocysteine desulfhydrase: mccB (BSUA_02907).
  L-Cystathionine <=> L-Homocysteine. L-Cystathionine + H2O <=> L-Homocysteine + Ammonia + Pyruvate (R01286, EC 4.4.1.13). Catalysed by cysteine-S-conjugate beta-lyase: metC (BSUA_01291); cysteine-S-conjugate beta-lyase: patB (BSUA_03362).
  L-Homocysteine <=> L-Methionine. 5-Methyltetrahydrofolate + L-Homocysteine <=> Tetrahydrofolate + L-Methionine (R00946, EC 2.1.1.13). Catalysed by methionine synthase / methylenetetrahydrofolate reductase (NADH): yitJ (BSUA_01198).
  2-(2'-Methylthio)ethylmalic acid <=> 3-(2'-Methylthio)ethylmalic acid (R08620, EC 4.2.1.170). Catalysed by 3-isopropylmalate/(R)-2-methylmalate dehydratase large subunit: leuC.
  2-Oxo-5-methylthiopentanoic acid <=> Homomethionine. 2-Oxo-5-methylthiopentanoic acid + L-Amino acid <=> Homomethionine + 2-Oxo acid (R08622, EC 2.6.1.-). Catalysed by branched-chain amino acid aminotransferase: ilvE, ilvK.
  L-Homocysteine <=> L-Methionine. 5-Methyltetrahydropteroyltri-L-glutamate + L-Homocysteine <=> Tetrahydropteroyltri-L-glutamate + L-Methionine (R04405, EC 2.1.1.14). Catalysed by 5-methyltetrahydropteroyltriglutamate--homocysteine methyltransferase: metE (BSUA_01436).
  L-Homocysteine <=> L-Methionine. S-Methyl-L-methionine + L-Homocysteine <=> 2 L-Methionine (R11063, EC 2.1.1.10). Catalysed by homocysteine S-methyltransferase: ybgG (BSUA_00289).
  D-Glycerate <=> 2-Phospho-D-glycerate. D-Glycerate + ATP <=> 2-Phospho-D-glycerate + ADP (R08572, EC 2.7.1.165). Catalysed by glycerate 2-kinase: glxK (BSUA_04247).
  2-Phospho-D-glycerate <=> Phosphoenolpyruvate. 2-Phospho-D-glycerate <=> Phosphoenolpyruvate + H2O (R00658, EC 4.2.1.11). Catalysed by enolase 1/2/3: eno (BSUA_03618).
  2-Phospho-D-glycerate <=> 3-Phospho-D-glycerate (R01518, EC 5.4.2.12). Catalysed by 2,3-bisphosphoglycerate-independent phosphoglycerate mutase: pgm (BSUA_03619).
  Ammonia <=> L-Glutamine. L-Glutamine + H2O <=> L-Glutamate + Ammonia (R00256, EC 3.5.1.2, 6.3.5.5). Catalysed by glutaminase: glsA (BSUA_00291), glsB (BSUA_01612); carbamoyl-phosphate synthase large subunit: carB, pyrAB; carbamoyl-phosphate synthase small subunit: carA, pyrAA; phosphoribosylformylglycinamidine synthase subunit PurQ / glutaminase: purQ (BSUA_00716).
  L-Proline <=> (S)-1-Pyrroline-5-carboxylate. L-Proline + NAD+ <=> (S)-1-Pyrroline-5-carboxylate + NADH + H+ (R01248, EC 1.5.1.2). Catalysed by pyrroline-5-carboxylate reductase: proG (BSUA_01408), proH (BSUA_01987), proI (BSUA_02553).
  L-Proline <=> (S)-1-Pyrroline-5-carboxylate. L-Proline + NADP+ <=> (S)-1-Pyrroline-5-carboxylate + NADPH + H+ (R01251, EC 1.5.1.2). Catalysed by pyrroline-5-carboxylate reductase: proG, proH, proI.
  L-Proline <=> (S)-1-Pyrroline-5-carboxylate. L-Proline + Quinone <=> (S)-1-Pyrroline-5-carboxylate + Hydroquinone (R01253, EC 1.5.5.2). Catalysed by proline dehydrogenase: putB (BSUA_00369), fadM (BSUA_03507).
  ATP + Glycerol <=> ADP + sn-Glycerol 3-phosphate (R00847, EC 2.7.1.30). Catalysed by glycerol kinase: glpK (BSUA_01024).
  Links D-Glyceraldehyde and D-Glycerate. D-Glyceraldehyde + NAD+ + H2O <=> D-Glycerate + NADH + H+ (R01752, EC 1.2.1.3). Catalysed by aldehyde dehydrogenase (NAD+): dhaS, ywdH, aldY, aldX.
  Links Triacylglycerol and 1,2-Diacyl-sn-glycerol. Triacylglycerol + H2O <=> 1,2-Diacyl-sn-glycerol + Fatty acid (R02250, EC 3.1.1.3). Catalysed by triacylglycerol lipase: estA (BSUA_00319), estB (BSUA_00910).
  CDP-diacylglycerol <=> Phosphatidylserine. CDP-diacylglycerol + L-Serine <=> CMP + Phosphatidylserine (R01800, EC 2.7.8.8). Catalysed by CDP-diacylglycerol---serine O-phosphatidyltransferase: pssA (BSUA_00275).
  Phosphatidylserine <=> Phosphatidylethanolamine. Phosphatidylserine <=> Phosphatidylethanolamine + CO2 (R02055, EC 4.1.1.65). Catalysed by phosphatidylserine decarboxylase: psd (BSUA_00277).
  Phosphatidate <=> CDP-diacylglycerol. CTP + Phosphatidate <=> Diphosphate + CDP-diacylglycerol (R01799, EC 2.7.7.41). Catalysed by phosphatidate cytidylyltransferase: cdsA (BSUA_01786).
  Phosphatidate <=> 1-Acyl-sn-glycerol 3-phosphate. Phosphatidate + CoA <=> 1-Acyl-sn-glycerol 3-phosphate + Acyl-CoA (R02241, EC 2.3.1.51). Catalysed by 1-acyl-sn-glycerol-3-phosphate acyltransferase: plsC (BSUA_01049).
